Oscillatoria-nigro-viridis (paromita98/RECONSTRUCTION-OF-GENOME-SCALE-METABOLIC-MODEL): 8-amino-7-oxononanoate biosynthesis I
Organism: an organism or community that the file does not name
58 reactions and 5 genes.

- H+ + L-Alanine + Pimeloyl-CoA → CO2 + CoA + 8-Amino-7-oxononanoate in the cytosol. 6-Carboxyhexanoyl-CoA:L-alanine C-carboxyhexanoyltransferase (decarboxylating) (EC 2.3.1.47), encoded by NC_019729_1_2870634_2869495.
- H+ + NADH + (2E)-Dodecenoyl-[acp] → NAD + Dodecanoyl-ACP in the cytosol. Dodecanoyl-[acyl-carrier protein]:malonyl-CoA C-acyltransferase(decarboxylating, oxoacyl- and enoyl-reducing) (EC 1.3.1.9), encoded by NC_019729_1_6474350_6475123.
- H+ + Dodecanoyl-ACP + Malonyl-acyl-carrierprotein- → CO2 + 3-oxotetradecanoyl-acp + ACP in the cytosol. dodecanoyl-[acyl-carrier-protein]:malonyl-[acyl-carrier-protein] C-acyltransferase (decarboxylating) (EC 2.3.1.179, 2.3.1.41), encoded by NC_019729_1_1586408_1585446 or NC_019729_1_2585657_2584425.
- NADP + HMA ⇌ H+ + NADPH + 3-oxotetradecanoyl-acp in the cytosol. (3R)-3-Hydroxytetradecanoyl-[acyl-carrier-protein]:NADP+ oxidoreductase (EC 1.1.1.100), encoded by NC_019729_1_5991092_5991823.
- (R)-3-Hydroxybutanoyl-[acyl-carrier protein] → H2O + But-2-enoyl-[acyl-carrier protein] in the cytosol. (3R)-3-Hydroxybutanoyl-[acyl-carrier-protein] hydro-lyase (EC 4.2.1.59, 4.2.1.58, 4.2.1.60, 4.2.1.61), no gene assigned.
- H+ + NADH + But-2-enoyl-[acyl-carrier protein] → NAD + Butyryl-ACP in the cytosol. Butyryl-[acyl-carrier protein]:malonyl-CoA C-acyltransferase(decarboxylating, oxoacyl- and enoyl-reducing) (EC 1.3.1.9), encoded by NC_019729_1_6474350_6475123.
- H+ + Butyryl-ACP + Malonyl-acyl-carrierprotein- → CO2 + 3-Oxohexanoyl-[acp] + ACP in the cytosol. butyryl-[acyl-carrier protein]:malonyl-[acyl-carrier-protein] C-acyltransferase (decarboxylating) (EC 2.3.1.179, 2.3.1.41), encoded by NC_019729_1_1586408_1585446 or NC_019729_1_2585657_2584425.
- NADP + D-3-Hydroxyhexanoyl-[acp] ⇌ H+ + NADPH + 3-Oxohexanoyl-[acp] in the cytosol. (3R)-3-Hydroxyhexanoyl-[acyl-carrier-protein]:NADP+ oxidoreductase (EC 1.1.1.100), encoded by NC_019729_1_5991092_5991823.
- (R)-3-Hydroxyacyl-[acyl-carrier protein] ⇌ H2O + But-2-enoyl-[acyl-carrier protein] in the cytosol. 3-hydroxyacyl-[acyl-carrier-protein] dehydratase (n-C4:0) (EC 4.2.1.59, 4.2.1.58, 4.2.1.60, 4.2.1.61), no gene assigned.
- D-3-Hydroxyhexanoyl-[acp] ⇌ H2O + (2E)-Hexenoyl-[acp] in the cytosol. (3R)-3-Hydroxybutanoyl-[acyl-carrier-protein] hydro-lyase (EC 2.3.1.86), no gene assigned.
- H+ + NADH + (2E)-Hexenoyl-[acp] → NAD + Hexanoyl-ACP in the cytosol. Hexanoyl-[acyl-carrier protein]:malonyl-CoA C-acyltransferase(decarboxylating, oxoacyl- and enoyl-reducing) (EC 1.3.1.9), encoded by NC_019729_1_6474350_6475123.
- H+ + Hexanoyl-ACP + Malonyl-acyl-carrierprotein- → CO2 + 3-oxooctanoyl-acp + ACP in the cytosol. hexanoyl-[acyl-carrier protein]:malonyl-[acyl-carrier-protein] C-acyltransferase (decarboxylating) (EC 2.3.1.179, 2.3.1.41), encoded by NC_019729_1_1586408_1585446 or NC_019729_1_2585657_2584425.
- NADP + (R)-3-Hydroxyoctanoyl-[acyl-carrier protein] ⇌ H+ + NADPH + 3-oxooctanoyl-acp in the cytosol. (3R)-3-Hydroxyoctanoyl-[acyl-carrier-protein]:NADP+ oxidoreductase (EC 1.1.1.100), encoded by NC_019729_1_5991092_5991823.
- R-3-hydroxypalmitoyl-acyl-carrierprotein- ⇌ H2O + (2E)-Hexadecenoyl-[acp] in the cytosol. (3R)-3-Hydroxypalmitoyl-[acyl-carrier-protein] hydro-lyase (EC 2.3.1.86), no gene assigned.
- H+ + NADH + (2E)-Hexadecenoyl-[acp] → NAD + hexadecanoyl-acp in the cytosol. Hexadecanoyl-[acyl-carrier protein]:malonyl-CoA C-acyltransferase(decarboxylating, oxoacyl- and enoyl-reducing) (EC 1.3.1.9), encoded by NC_019729_1_6474350_6475123.
- H+ + NADH + (2E)-Hexadecenoyl-[acp] → NAD + Palmitoyl-ACP in the cytosol. trans hexadecenoyl-[acp] reductase (EC 1.3.1.9), encoded by NC_019729_1_6474350_6475123.
- H+ + Malonyl-acyl-carrierprotein- + Palmitoyl-ACP → CO2 + ACP + 3-Oxooctadecanoyl-[acyl-carrier protein] in the cytosol. 3-oxoacyl-[acyl-carrier-protein] synthase (n-C18:0) (EC 2.3.1.179, 2.3.1.41), encoded by NC_019729_1_2585657_2584425.
- H+ + NADPH + 3-Oxooctadecanoyl-[acyl-carrier protein] ⇌ NADP + R-3-Hydroxyoctadecanoyl-acyl-carrierprotein- in the cytosol. 3-oxoacyl-[acyl-carrier-protein] reductase (n-C18:0) (EC 1.1.1.100), encoded by NC_019729_1_5991092_5991823.
- R-3-Hydroxyoctadecanoyl-acyl-carrierprotein- → H2O + trans-octadec-2-enoyl-[acyl-carrier protein] in the cytosol. 3-hydroxyacyl-[acyl-carrier-protein] dehydratase (n-C18:0) (EC 4.2.1.59, 4.2.1.58, 4.2.1.60, 4.2.1.61), no gene assigned.
- (R)-3-Hydroxyoctanoyl-[acyl-carrier protein] → H2O + (2E)-Octenoyl-[acp] in the cytosol. (3R)-3-Hydroxybutanoyl-[acyl-carrier-protein] hydro-lyase (EC 2.3.1.86), no gene assigned.
- H+ + NADH + (2E)-Octenoyl-[acp] → NAD + Octanoyl-ACP in the cytosol. Octanoyl-[acyl-carrier protein]:malonyl-CoA C-acyltransferase(decarboxylating, oxoacyl- and enoyl-reducing) (EC 1.3.1.9), encoded by NC_019729_1_6474350_6475123.
- H+ + Octanoyl-ACP + Malonyl-acyl-carrierprotein- → CO2 + 3-oxodecanoyl-acp + ACP in the cytosol. Octanoyl-[acyl-carrier protein]:malonyl-[acyl-carrier-protein] C-acyltransferase (decarboxylating) (EC 2.3.1.179, 2.3.1.41), encoded by NC_019729_1_1586408_1585446 or NC_019729_1_2585657_2584425.
- H+ + NADPH + 3-oxodecanoyl-acp → NADP + (R)-3-Hydroxydecanoyl-[acyl-carrier protein] in the cytosol. (3R)-3-Hydroxydecanoyl-[acyl-carrier-protein]:NADP+ oxidoreductase (EC 1.1.1.100), encoded by NC_019729_1_5991092_5991823.
- (R)-3-Hydroxydecanoyl-[acyl-carrier protein] ⇌ H2O + (2E)-Decenoyl-[acp] in the cytosol. (3R)-3-Hydroxybutanoyl-[acyl-carrier-protein] hydro-lyase (EC 2.3.1.86), no gene assigned.
- H+ + NADH + (2E)-Decenoyl-[acp] → NAD + Decanoyl-ACP in the cytosol. Decanoyl-[acyl-carrier protein]:malonyl-CoA C-acyltransferase(decarboxylating, oxoacyl- and enoyl-reducing) (EC 1.3.1.9), encoded by NC_019729_1_6474350_6475123.
- H+ + Decanoyl-ACP + Malonyl-acyl-carrierprotein- → CO2 + 3-oxododecanoyl-acp + ACP in the cytosol. Decanoyl-[acyl-carrier protein]:malonyl-[acyl-carrier-protein] C-acyltransferase (decarboxylating) (EC 2.3.1.179, 2.3.1.41), encoded by NC_019729_1_1586408_1585446 or NC_019729_1_2585657_2584425.
- NADP + D-3-Hydroxydodecanoyl-[acp] ⇌ H+ + NADPH + 3-oxododecanoyl-acp in the cytosol. (3R)-3-Hydroxydodecanoyl-[acyl-carrier-protein]:NADP+ oxidoreductase (EC 1.1.1.100), encoded by NC_019729_1_5991092_5991823.
- HMA ⇌ H2O + (2E)-Tetradecenoyl-[acp] in the cytosol. (3R)-3-Hydroxypalmitoyl-[acyl-carrier-protein] hydro-lyase (EC 2.3.1.86), no gene assigned.
- H+ + NADH + (2E)-Tetradecenoyl-[acp] → NAD + Myristoyl-ACP in the cytosol. Tetradecanoyl-[acyl-carrier protein]:malonyl-CoA C-acyltransferase(decarboxylating, oxoacyl- and enoyl-reducing) (EC 1.3.1.9), encoded by NC_019729_1_6474350_6475123.
- H+ + Myristoyl-ACP + Malonyl-acyl-carrierprotein- → CO2 + 3-oxohexadecanoyl-acp + ACP in the cytosol. Tetradecanoyl-[acyl-carrier protein]:malonyl-[acyl-carrier-protein] C-acyltransferase (decarboxylating) (EC 2.3.1.179, 2.3.1.41), encoded by NC_019729_1_1586408_1585446 or NC_019729_1_2585657_2584425.
- NADP + R-3-hydroxypalmitoyl-acyl-carrierprotein- ⇌ H+ + NADPH + 3-oxohexadecanoyl-acp in the cytosol. (3R)-3-Hydroxypalmitoyl-[acyl-carrier-protein]:NADP+ oxidoreductase (EC 1.1.1.100), encoded by NC_019729_1_5991092_5991823.
- NADP + (R)-3-Hydroxybutanoyl-[acyl-carrier protein] ⇌ H+ + NADPH + Acetoacetyl-ACP in the cytosol. (3R)-3-Hydroxybutanoyl-[acyl-carrier protein]:NADP+ oxidoreductase (EC 1.1.1.100), encoded by NC_019729_1_5991092_5991823.
- H+ + NADH + trans-2,3-Dehydroacyl-[acyl-carrier protein] → NAD + Acyl-[acyl-carrier protein] in the cytosol. acyl-[acyl-carrier-protein]:NAD+ oxidoreductase (EC 1.3.1.9), encoded by NC_019729_1_6474350_6475123.
- R-3-hydroxypalmitoyl-acyl-carrierprotein- ⇌ H2O + 2-Hexadecenoyl-[acyl-carrier protein] in the cytosol. (3R)-3-Hydroxypalmitoyl-[acyl-carrier protein] hydro-lyase (EC 4.2.1.59, 4.2.1.58, 4.2.1.60, 4.2.1.61), no gene assigned.
- H+ + NADH + (2E)-Octadecenoyl-[acp] → NAD + Stearoyl-[acyl-carrier protein] in the cytosol. rxn07579 (EC 1.3.1.9), encoded by NC_019729_1_6474350_6475123.
- H+ + Malonyl-acyl-carrierprotein- + cis-dec-3-enoyl-[acyl-carrier protein] → CO2 + ACP + 3-oxo-cis-dodec-5-enoyl-[acyl-carrier protein] in the cytosol. 3-oxoacyl-[acyl-carrier-protein] synthase (n-C12:1) (EC 2.3.1.179, 2.3.1.41), encoded by NC_019729_1_2585657_2584425.
- H+ + NADPH + 3-oxo-cis-dodec-5-enoyl-[acyl-carrier protein] ⇌ NADP + (R)-3-hydroxy-cis-dodec-5-enoyl-[acyl-carrier protein] in the cytosol. 3-oxoacyl-[acyl-carrier-protein] reductase (n-C12:1) (EC 1.1.1.100), encoded by NC_019729_1_5991092_5991823.
- (R)-3-hydroxy-cis-dodec-5-enoyl-[acyl-carrier protein] → H2O + trans-3-cis-5-dodecenoyl-[acyl-carrier protein] in the cytosol. 3-hydroxyacyl-[acyl-carrier-protein] dehydratase (n-C12:1) (EC 4.2.1.59, 4.2.1.58, 4.2.1.60, 4.2.1.61), no gene assigned.
- H+ + NADH + trans-3-cis-5-dodecenoyl-[acyl-carrier protein] ⇌ NAD + cis-dodec-5-enoyl-[acyl-carrier protein] in the cytosol. enoyl-[acyl-carrier-protein] reductase (NADH) (n-C12:1) (EC 1.3.1.9), encoded by NC_019729_1_6474350_6475123.
- H+ + Malonyl-acyl-carrierprotein- + cis-dodec-5-enoyl-[acyl-carrier protein] → CO2 + ACP + 3-oxo-cis-myristol-7-eoyl-[acyl-carrier protein] in the cytosol. 3-oxoacyl-[acyl-carrier-protein] synthase (n-C14:1) (EC 2.3.1.179, 2.3.1.41), encoded by NC_019729_1_2585657_2584425.
- H+ + NADPH + 3-oxo-cis-myristol-7-eoyl-[acyl-carrier protein] ⇌ NADP + (R)-3-hydroxy-cis-myristol-7-eoyl-[acyl-carrier protein] in the cytosol. 3-oxoacyl-[acyl-carrier-protein] reductase (n-C14:1) (EC 1.1.1.100), encoded by NC_019729_1_5991092_5991823.
- (R)-3-hydroxy-cis-myristol-7-eoyl-[acyl-carrier protein] → H2O + trans-3-cis-7-myristoleoyl-[acyl-carrier protein] in the cytosol. 3-hydroxyacyl-[acyl-carrier-protein] dehydratase (n-C14:1) (EC 4.2.1.59, 4.2.1.58, 4.2.1.60, 4.2.1.61), no gene assigned.
- H+ + NADH + trans-3-cis-7-myristoleoyl-[acyl-carrier protein] ⇌ NAD + Tetradecenoyl-ACP in the cytosol. enoyl-[acyl-carrier-protein] reductase (NADH) (n-C14:1) (EC 1.3.1.9), encoded by NC_019729_1_6474350_6475123.
- H+ + Malonyl-acyl-carrierprotein- + Tetradecenoyl-ACP → CO2 + ACP + 3-oxo-cis-palm-9-eoyl-[acyl-carrier protein] in the cytosol. 3-oxoacyl-[acyl-carrier-protein] synthase (n-C16:1) (EC 2.3.1.179, 2.3.1.41), encoded by NC_019729_1_2585657_2584425.
- H+ + NADPH + 3-oxo-cis-palm-9-eoyl-[acyl-carrier protein] ⇌ NADP + (R)-3-hydroxy-cis-palm-9-eoyl-[acyl-carrier protein] in the cytosol. 3-oxoacyl-[acyl-carrier-protein] reductase (n-C16:1) (EC 1.1.1.100), encoded by NC_019729_1_5991092_5991823.
- (R)-3-hydroxy-cis-palm-9-eoyl-[acyl-carrier protein] → H2O + trans-3-cis-9-palmitoleoyl-[acyl-carrier protein] in the cytosol. 3-hydroxyacyl-[acyl-carrier-protein] dehydratase (n-C16:1) (EC 4.2.1.59, 4.2.1.58, 4.2.1.60, 4.2.1.61), no gene assigned.
- H+ + NADH + trans-3-cis-9-palmitoleoyl-[acyl-carrier protein] ⇌ NAD + Hexadecenoyl-ACP in the cytosol. enoyl-[acyl-carrier-protein] reductase (NADH) (n-C16:1) (EC 1.3.1.9), encoded by NC_019729_1_6474350_6475123.
- H+ + Malonyl-acyl-carrierprotein- + Hexadecenoyl-ACP → CO2 + ACP + 3-oxo-cis-vacc-11-enoyl-[acyl-carrier protein] in the cytosol. 3-oxoacyl-[acyl-carrier-protein] synthase (n-C18:1) (EC 2.3.1.179, 2.3.1.41), encoded by NC_019729_1_2585657_2584425.
- H+ + NADPH + 3-oxo-cis-vacc-11-enoyl-[acyl-carrier protein] ⇌ NADP + (R)-3-hydroxy-cis-vacc-11-enoyl-[acyl-carrier protein] in the cytosol. 3-oxoacyl-[acyl-carrier-protein] reductase (n-C18:1) (EC 1.1.1.100), encoded by NC_019729_1_5991092_5991823.
- (R)-3-hydroxy-cis-vacc-11-enoyl-[acyl-carrier protein] → H2O + trans-3-cis-11-vacceoyl-[acyl-carrier protein] in the cytosol. 3-hydroxyacyl-[acyl-carrier-protein] dehydratase (n-C18:1) (EC 4.2.1.59, 4.2.1.58, 4.2.1.60, 4.2.1.61), no gene assigned.
- H+ + NADH + trans-3-cis-11-vacceoyl-[acyl-carrier protein] ⇌ NAD + Octadecenoyl-ACP in the cytosol. enoyl-[acyl-carrier-protein] reductase (NADH) (n-C18:1) (EC 1.3.1.9), encoded by NC_019729_1_6474350_6475123.
- 12 H+ + 8 NADPH + 4 Malonyl-acyl-carrierprotein- + Iso-C6:0 ACP → 4 H2O + 4 CO2 + 8 NADP + 4 ACP + Iso-C14:0 ACP in the cytosol. b-ketoacyl synthetase (Iso-C14:0) (EC 2.3.1.179, 2.3.1.41), encoded by NC_019729_1_2585657_2584425.
- 12 H+ + 8 NADPH + 4 Malonyl-acyl-carrierprotein- + Iso-C7:0 ACP → 4 H2O + 4 CO2 + 8 NADP + 4 ACP + iso-C15:0 ACP in the cytosol. b-ketoacyl synthetase (Iso-C15:0) (EC 2.3.1.179, 2.3.1.41), encoded by NC_019729_1_2585657_2584425.
- 15 H+ + 10 NADPH + 5 Malonyl-acyl-carrierprotein- + Fatty Acid (n-C5:0 ACP) → 5 H2O + 5 CO2 + 10 NADP + 5 ACP + pentadecanoyl-ACP (n-C15:0ACP) in the cytosol. b-ketoacyl synthetase (C15:0) (EC 2.3.1.179, 2.3.1.41), encoded by NC_019729_1_2585657_2584425.
- 15 H+ + 10 NADPH + 5 Malonyl-acyl-carrierprotein- + Iso-C6:0 ACP → 5 H2O + 5 CO2 + 10 NADP + 5 ACP + Iso-C16:0 ACP in the cytosol. b-ketoacyl synthetase (Iso-C16:0) (EC 2.3.1.179, 2.3.1.41), encoded by NC_019729_1_2585657_2584425.
- 18 H+ + 12 NADPH + 6 Malonyl-acyl-carrierprotein- + Fatty Acid (n-C5:0 ACP) → 6 H2O + 6 CO2 + 12 NADP + 6 ACP + heptadecanoyl-ACP (n-C17:0ACP) in the cytosol. b-ketoacyl synthetase (C17:0) (EC 2.3.1.179, 2.3.1.41), encoded by NC_019729_1_2585657_2584425.
- H+ + Malonyl-acyl-carrierprotein- → CO2 + Acetyl-ACP in the cytosol. MALONYL-ACPDECARBOX-RXN (EC 2.3.1.179, 2.3.1.41), encoded by NC_019729_1_2585657_2584425.
- H+ + Malonyl-acyl-carrierprotein- + Acetyl-ACP → CO2 + Acetoacetyl-ACP + ACP in the cytosol. Acyl-[acyl-carrier-protein]:malonyl-[acyl-carrier-protein] C-acyltransferase (decarboxylating) (EC 2.3.1.179, 2.3.1.41), encoded by NC_019729_1_1586408_1585446 or NC_019729_1_2585657_2584425.

Genes: NC_019729_1_2870634_2869495, NC_019729_1_6474350_6475123, NC_019729_1_5991092_5991823, NC_019729_1_1586408_1585446, NC_019729_1_2585657_2584425